Lactobacillus rhamnosus strain 308 (Tjmoutinho/Lactobacillus): Nicotinate and nicotinamide metabolism
Organism: Lacticaseibacillus rhamnosus
10 reactions and 9 genes.
The model file names no subsystems; reactions are grouped by the subsystem or pathway that their identifiers have in BiGG, VMH, KEGG or MetaCyc, so a group may be only a fragment of its pathway.

1. N-Ribosylnicotinamide:orthophosphate ribosyltransferase (rxn01646_c), EC 2.4.2.1
   Phosphate + N-Ribosylnicotinamide <=> H+ + Nicotinamide + Ribose 1-phosphate  (cytosol)
   Genes: 47715__SBML_DOTXSBML_DOT__peg_._1905

2. Nicotinamide amidohydrolase (rxn00938_c), EC 3.5.1.19, 3.5.1.4
   H2O + Nicotinamide => NH3 + Niacin  (cytosol)
   Genes: 47715__SBML_DOTXSBML_DOT__peg_._1016

3. Nicotinate D-ribonucleoside:orthophosphate ribosyltransferase (rxn01647_c), EC 2.4.2.1
   Phosphate + Nicotinate D-ribonucleoside <=> H+ + Niacin + Ribose 1-phosphate  (cytosol)
   Genes: 47715__SBML_DOTXSBML_DOT__peg_._1905

4. Nicotinate D-ribonucleotide:diphosphate phosphoribosyltransferase (rxn01265_c), EC 2.4.2.11
   PPi + Nicotinate ribonucleotide <=> PRPP + Niacin  (cytosol)
   Genes: 47715__SBML_DOTXSBML_DOT__peg_._1015 or 47715__SBML_DOTXSBML_DOT__peg_._2136

5. Nicotinate-nucleotide:pyrophosphate phosphoribosyltransferase (carboxylating) (rxn02402_c), EC 2.4.2.19
   H+ + PRPP + Quinolinate => CO2 + PPi + Nicotinate ribonucleotide  (cytosol)
   Genes: 47715__SBML_DOTXSBML_DOT__peg_._2696

6. ATP:nicotinamide-nucleotide adenylyltransferase (rxn02155_c), EC 2.7.7.1, 2.7.7.18
   ATP + Nicotinate ribonucleotide <=> PPi + Deamido-NAD  (cytosol)
   Genes: 47715__SBML_DOTXSBML_DOT__peg_._138 or 47715__SBML_DOTXSBML_DOT__peg_._138

7. deamido-NAD+:ammonia ligase (AMP-forming) (rxn00138_c), EC 6.3.1.5, 6.3.5.1
   ATP + NH3 + Deamido-NAD => NAD + PPi + AMP + 2 H+  (cytosol)
   Genes: 47715__SBML_DOTXSBML_DOT__peg_._2134

8. ATP:N-ribosylnicotinamide 5'-phosphotransferase (rxn01671_c), EC 2.7.1.22
   ATP + N-Ribosylnicotinamide <=> ADP + H+ + Nicotinamide ribonucleotide  (cytosol)
   Genes: 47715__SBML_DOTXSBML_DOT__peg_._17

9. ATP:nicotinamide-nucleotide adenylyltransferase (rxn00105_c), EC 2.7.7.1, 2.7.7.18
   ATP + Nicotinamide ribonucleotide <=> NAD + PPi  (cytosol)
   Genes: 47715__SBML_DOTXSBML_DOT__peg_._138

10. ATP:NAD+ 2'-phosphotransferase (rxn00077_c), EC 2.7.1.23
   ATP + NAD <=> NADP + ADP + H+  (cytosol)
   Genes: 47715__SBML_DOTXSBML_DOT__peg_._472